Unassigned in Staphylococcus aureus M0279
Subsystem of AGORA2 Staphylococcus aureus M0279, a genome-scale metabolic model of Staphylococcus aureus M0279, version 2.01. It holds 5 reactions and 4 genes.

reaction | equation | compartment | EC | gene rule | PMID
r0318i: Propanoate:CoA ligase (AMP-forming) irreversible | ATP + H+ + Propionate → Propinol adenylate + Diphosphate | cytosol | - | B959_RS10300 | -
r0220: Propinol Adenylate:Coa Ligase (AMP-Forming) Ec:6.2.1.17 Ec:6.2.1.1 | Propinol adenylate + CoA ⇌ AMP + H+ + Propanoyl-CoA | cytosol | 6.2.1.17 | B959_RS10300 | -
r0339: ATP:(R)-Glycerate 3-Phosphotransferase Ec:2.7.1.31 | ATP + D-glycerate → 3-Phospho-D-glycerate + ADP + H+ | cytosol | 2.7.1.31 | B959_RS05265 or B959_RS13765 | -
r0422: Isocitrate:NADP+ Oxidoreductase (Decarboxylating) Ec:1.1.1.42 | Isocitrate + NADP+ ⇌ oxalatosuccinate(3-) + H+ + NADPH | cytosol | 1.1.1.42 | B959_RS10110 | -
r0082: Oxalosuccinate:NADP+ Oxidoreductase (Decarboxylating) Ec:1.1.1.42 | oxalatosuccinate(3-) + H+ → 2-Oxoglutarate + CO2 | cytosol | 1.1.1.42 | B959_RS10110 | -